Pentose phosphate pathway in an organism or community that the file does not name
Subsystem of iAN1128_sucrose (SBGlab/PROMICON), a genome-scale metabolic model of an organism or community that the file does not name. It holds 13 reactions and 15 genes.
The model file names no subsystems; reactions are grouped by the subsystem or pathway that their identifiers have in BiGG, VMH, KEGG or MetaCyc, so a group may be only a fragment of its pathway.

1. D-Ribose 1,5-phosphomutase
   D-Ribose 1-phosphate <-> D-Ribose5-phosphate  (cytosol)
   Genes: RPA1484 or RPA3321

2. D-Ribose-5-phosphate ketol-isomerase
   D-Ribose5-phosphate <-> D-Ribulose5-phosphate  (cytosol)
   Genes: RPA1981

3. D-Ribulose-5-phosphate 3-epimerase
   D-Ribulose5-phosphate <-> D-Xylulose5-phosphate  (cytosol)
   Genes: RPA3815

4. D-Xylulose 5-phosphate D-glyceraldehyde-3-phosphate-lyase
   D-Xylulose5-phosphate + Orthophosphate -> D-Glyceraldehyde3-phosphate + Acetylphosphate + H2O  (cytosol)
   Genes: RPA1673

5. Sedoheptulose-7-phosphateD-glyceraldehyde-3-phosphate
   D-Glyceraldehyde3-phosphate + Sedoheptulose7-phosphate <-> D-Fructose6-phosphate + D-Erythrose4-phosphate  (cytosol)
   Genes: RPA3634

6. Sedoheptulose-7-phosphateD-glyceraldehyde-3-phosphate
   D-Glyceraldehyde3-phosphate + Sedoheptulose7-phosphate <-> D-Ribose5-phosphate + D-Xylulose5-phosphate  (cytosol)
   Genes: RPA0945 or RPA4643

7. ATPD-ribose-5-phosphate pyrophosphotransferase
   ATP + D-Ribose5-phosphate -> AMP + 5-Phospho-alpha-D-ribose1-diphosphate + H  (cytosol)
   Genes: RPA4148 or RPA4362

8. ATPD-ribose 5-phosphotransferase
   ATP + D-Ribose <-> ADP + D-Ribose5-phosphate + H  (cytosol)
   Genes: RPA4656

9. 6-Phospho-D-glucono-1,5-lactone lactonohydrolase
   D-Glucono-1,5-lactone6-phosphate + H2O -> 6-Phospho-D-gluconate + H  (cytosol)
   Genes: RPA3637

10. 6-Phospho-D-gluconateNADP+ 2-oxidoreductase (decarboxylating)
   NADP + 6-Phospho-D-gluconate -> NADPH + D-Ribulose5-phosphate + CO2  (cytosol)
   Genes: RPA3635

11. D-Glucono-1,5-lactone lactonohydrolase
   D-Glucono-1,5-lactone + H2O -> D-Gluconicacid + H  (cytosol)
   Genes: RPA3624

12. ATPD-Gluconate 6-phosphotransferase
   ATP + D-Gluconicacid -> ADP + 6-Phospho-D-gluconate + H  (cytosol)
   Genes: RPA3638

13. Deoxyribokinase
   ADP + 2-Deoxy-D-ribose5-phosphate + H <-> ATP + Deoxyribose  (cytosol)
   Genes: RPA4656